One subsystem of Model Exported from COBRA Toolbox (hongzhonglu/yeast_GEM_multi_omics_analysis), a genome-scale metabolic model of Saccharomyces cerevisiae S288C: 239 reactions and 20 genes (part 1 of 2).

reaction | equation | compartment | EC | gene rule | PMID
glycerol-3-phosphatase | glycerol 3-phosphate + H2O => glycerol + phosphate | cytoplasm | - | GPP2 [YER062C] or GPP1 [YIL053W] | -
glycerol dehydrogenase (NADP-dependent) | glycerol + NADP(+) => glycerone + H+ + NADPH | cytoplasm | - | GCY1 [YOR120W] | -
dihydroxyacetone phosphate acyltransferase (16:0), ER membrane | 2 H+ + palmitoyl-CoA + dihydroxyacetone phosphate => coenzyme A + acylglycerone phosphate (16:0) | cytoplasm | - | SCT1 [YBL011W] or GPT2 [YKR067W] | -
dihydroxyacetone phosphate acyltransferase (16:1), ER membrane | 2 H+ + palmitoleoyl-CoA(4-) + dihydroxyacetone phosphate => coenzyme A + acylglycerone phosphate (16:1) | cytoplasm | - | SCT1 [YBL011W] or GPT2 [YKR067W] | -
dihydroxyacetone phosphate acyltransferase (18:0), ER membrane | 2 H+ + stearoyl-CoA + dihydroxyacetone phosphate => coenzyme A + acylglycerone phosphate (18:0) | cytoplasm | - | GPT2 [YKR067W] | -
dihydroxyacetone phosphate acyltransferase (18:1), ER membrane | 2 H+ + oleoyl-CoA + dihydroxyacetone phosphate => coenzyme A + acylglycerone phosphate (18:1) | cytoplasm | - | GPT2 [YKR067W] | -
dihydroxyacetone phosphate acyltransferase (16:0), lipid particle | dihydroxyacetone phosphate + 2 H+ + palmitoyl-CoA => coenzyme A + acylglycerone phosphate (16:0) | cytoplasm | - | GPT2 [YKR067W] | -
1-acyl-sn-glycerol-3-phosphate acyltransferase (1-16:0, 2-16:1), ER membrane | palmitoleoyl-CoA(4-) + 1-acyl-sn-glycerol 3-phosphate (16:0) => coenzyme A + phosphatidate (1-16:0, 2-16:1) | cytoplasm | - | ALE1 [YOR175C] | -
1-acyl-sn-glycerol-3-phosphate acyltransferase (1-16:0, 2-18:1), ER membrane | oleoyl-CoA + 1-acyl-sn-glycerol 3-phosphate (16:0) => coenzyme A + phosphatidate (1-16:0, 2-18:1) | cytoplasm | - | SLC1 [YDL052C] or ALE1 [YOR175C] | -
1-acyl-sn-glycerol-3-phosphate acyltransferase (1-16:1, 2-16:1), ER membrane | palmitoleoyl-CoA(4-) + 1-acyl-sn-glycerol 3-phosphate (16:1) => coenzyme A + phosphatidate (1-16:1, 2-16:1) | cytoplasm | - | ALE1 [YOR175C] | -
PA phosphatase (1-16:1, 2-16:1), ER membrane | H2O + phosphatidate (1-16:1, 2-16:1) => 2 H+ + phosphate + diglyceride (1-16:1, 2-16:1) | cytoplasm | - | PAH1 [YMR165C] | -
diacylglycerol acyltransferase (1-16:1, 2-16:1, 3-16:0), ER membrane | palmitoyl-CoA + diglyceride (1-16:1, 2-16:1) => coenzyme A + triglyceride (1-16:1, 2-16:1, 3-16:0) | cytoplasm | - | ARE1 [YCR048W] or ARE2 [YNR019W] or DGA1 [YOR245C] | -
diacylglycerol acyltransferase (1-16:1, 2-16:1, 3-16:1), ER membrane | palmitoleoyl-CoA(4-) + diglyceride (1-16:1, 2-16:1) => coenzyme A + triglyceride (1-16:1, 2-16:1, 3-16:1) | cytoplasm | - | ARE1 [YCR048W] or ARE2 [YNR019W] or DGA1 [YOR245C] | -
PE (1-16:0, 2-16:1) diacylglycerol (1-16:1, 2-16:1) acyltransferase, ER membrane | diglyceride (1-16:1, 2-16:1) + phosphatidylethanolamine (1-16:0, 2-16:1) <=> triglyceride (1-16:1, 2-16:1, 3-16:1) + 1-acylglycerophosphoethanolamine (16:0) | cytoplasm | - | LRO1 [YNR008W] | -
PE (1-16:1, 2-16:1) diacylglycerol (1-16:1, 2-16:1) acyltransferase, ER membrane | diglyceride (1-16:1, 2-16:1) + phosphatidylethanolamine (1-16:1, 2-16:1) <=> triglyceride (1-16:1, 2-16:1, 3-16:1) + 1-acylglycerophosphoethanolamine (16:1) | cytoplasm | - | LRO1 [YNR008W] | -
PE (1-18:0, 2-16:1) diacylglycerol (1-16:1, 2-16:1) acyltransferase, ER membrane | diglyceride (1-16:1, 2-16:1) + phosphatidylethanolamine (1-18:0, 2-16:1) <=> triglyceride (1-16:1, 2-16:1, 3-16:1) + 1-acylglycerophosphoethanolamine (18:0) | cytoplasm | - | LRO1 [YNR008W] | -
PE (1-18:1, 2-16:1) diacylglycerol (1-16:1, 2-16:1) acyltransferase, ER membrane | diglyceride (1-16:1, 2-16:1) + phosphatidylethanolamine (1-18:1, 2-16:1) <=> triglyceride (1-16:1, 2-16:1, 3-16:1) + 1-acylglycerophosphoethanolamine (18:1) | cytoplasm | - | LRO1 [YNR008W] | -
PC (1-16:0, 2-16:1) diacylglycerol (1-16:1, 2-16:1) acyltransferase, ER membrane | diglyceride (1-16:1, 2-16:1) + phosphatidylcholine (1-16:0, 2-16:1) <=> triglyceride (1-16:1, 2-16:1, 3-16:1) + 1-acylglycerophosphocholine (16:0) | cytoplasm | - | LRO1 [YNR008W] | -
PC (1-16:1, 2-16:1) diacylglycerol (1-16:1, 2-16:1) acyltransferase, ER membrane | diglyceride (1-16:1, 2-16:1) + phosphatidylcholine (1-16:1, 2-16:1) <=> triglyceride (1-16:1, 2-16:1, 3-16:1) + 1-acylglycerophosphocholine (16:1) | cytoplasm | - | LRO1 [YNR008W] | -
PC (1-18:0, 2-16:1) diacylglycerol (1-16:1, 2-16:1) acyltransferase, ER membrane | diglyceride (1-16:1, 2-16:1) + phosphatidylcholine (1-18:0, 2-16:1) <=> triglyceride (1-16:1, 2-16:1, 3-16:1) + 1-acylglycerophosphocholine (18:0) | cytoplasm | - | LRO1 [YNR008W] | -
PC (1-18:1, 2-16:1) diacylglycerol (1-16:1, 2-16:1) acyltransferase, ER membrane | diglyceride (1-16:1, 2-16:1) + phosphatidylcholine (1-18:1, 2-16:1) <=> triglyceride (1-16:1, 2-16:1, 3-16:1) + 1-acylglycerophosphocholine (18:1) | cytoplasm | - | LRO1 [YNR008W] | -
PC (1-18:1, 2-16:1) diacylglycerol (1-16:0, 2-16:1) acyltransferase, ER membrane | diglyceride (1-16:0, 2-16:1) + phosphatidylcholine (1-18:1, 2-16:1) <=> triglyceride (1-16:0, 2-16:1, 3-16:1) + 1-acylglycerophosphocholine (18:1) | cytoplasm | - | LRO1 [YNR008W] | -
PE (1-16:0, 2-16:1) diacylglycerol (1-16:0, 2-16:1) acyltransferase, ER membrane | diglyceride (1-16:0, 2-16:1) + phosphatidylethanolamine (1-16:0, 2-16:1) <=> triglyceride (1-16:0, 2-16:1, 3-16:1) + 1-acylglycerophosphoethanolamine (16:0) | cytoplasm | - | LRO1 [YNR008W] | -
PE (1-16:1, 2-16:1) diacylglycerol (1-16:0, 2-16:1) acyltransferase, ER membrane | diglyceride (1-16:0, 2-16:1) + phosphatidylethanolamine (1-16:1, 2-16:1) <=> triglyceride (1-16:0, 2-16:1, 3-16:1) + 1-acylglycerophosphoethanolamine (16:1) | cytoplasm | - | LRO1 [YNR008W] | -
PE (1-18:0, 2-16:1) diacylglycerol (1-16:0, 2-16:1) acyltransferase, ER membrane | diglyceride (1-16:0, 2-16:1) + phosphatidylethanolamine (1-18:0, 2-16:1) <=> triglyceride (1-16:0, 2-16:1, 3-16:1) + 1-acylglycerophosphoethanolamine (18:0) | cytoplasm | - | LRO1 [YNR008W] | -
PE (1-18:1, 2-16:1) diacylglycerol (1-16:0, 2-16:1) acyltransferase, ER membrane | diglyceride (1-16:0, 2-16:1) + phosphatidylethanolamine (1-18:1, 2-16:1) <=> triglyceride (1-16:0, 2-16:1, 3-16:1) + 1-acylglycerophosphoethanolamine (18:1) | cytoplasm | - | LRO1 [YNR008W] | -
PC (1-16:0, 2-16:1) diacylglycerol (1-16:0, 2-16:1) acyltransferase, ER membrane | diglyceride (1-16:0, 2-16:1) + phosphatidylcholine (1-16:0, 2-16:1) <=> triglyceride (1-16:0, 2-16:1, 3-16:1) + 1-acylglycerophosphocholine (16:0) | cytoplasm | - | LRO1 [YNR008W] | -
PC (1-16:1, 2-16:1) diacylglycerol (1-16:0, 2-16:1) acyltransferase, ER membrane | diglyceride (1-16:0, 2-16:1) + phosphatidylcholine (1-16:1, 2-16:1) <=> triglyceride (1-16:0, 2-16:1, 3-16:1) + 1-acylglycerophosphocholine (16:1) | cytoplasm | - | LRO1 [YNR008W] | -
PC (1-18:0, 2-16:1) diacylglycerol (1-16:0, 2-16:1) acyltransferase, ER membrane | diglyceride (1-16:0, 2-16:1) + phosphatidylcholine (1-18:0, 2-16:1) <=> triglyceride (1-16:0, 2-16:1, 3-16:1) + 1-acylglycerophosphocholine (18:0) | cytoplasm | - | LRO1 [YNR008W] | -
PC (1-18:0, 2-18:1) diacylglycerol (1-16:0, 2-16:1) acyltransferase, ER membrane | diglyceride (1-16:0, 2-16:1) + phosphatidylcholine (1-18:0, 2-18:1) <=> triglyceride (1-16:0, 2-16:1, 3-18:1) + 1-acylglycerophosphocholine (18:0) | cytoplasm | - | LRO1 [YNR008W] | -
PE (1-16:0, 2-18:1) diacylglycerol (1-16:0, 2-16:1) acyltransferase, ER membrane | diglyceride (1-16:0, 2-16:1) + phosphatidylethanolamine (1-16:0, 2-18:1) <=> triglyceride (1-16:0, 2-16:1, 3-18:1) + 1-acylglycerophosphoethanolamine (16:0) | cytoplasm | - | LRO1 [YNR008W] | -
PE (1-16:1, 2-18:1) diacylglycerol (1-16:0, 2-16:1) acyltransferase, ER membrane | diglyceride (1-16:0, 2-16:1) + phosphatidylethanolamine (1-16:1, 2-18:1) <=> triglyceride (1-16:0, 2-16:1, 3-18:1) + 1-acylglycerophosphoethanolamine (16:1) | cytoplasm | - | LRO1 [YNR008W] | -
PE (1-18:0, 2-18:1) diacylglycerol (1-16:0, 2-16:1) acyltransferase, ER membrane | diglyceride (1-16:0, 2-16:1) + phosphatidylethanolamine (1-18:0, 2-18:1) <=> triglyceride (1-16:0, 2-16:1, 3-18:1) + 1-acylglycerophosphoethanolamine (18:0) | cytoplasm | - | LRO1 [YNR008W] | -
PE (1-18:1, 2-18:1) diacylglycerol (1-16:0, 2-16:1) acyltransferase, ER membrane | diglyceride (1-16:0, 2-16:1) + phosphatidylethanolamine (1-18:1, 2-18:1) <=> triglyceride (1-16:0, 2-16:1, 3-18:1) + 1-acylglycerophosphoethanolamine (18:1) | cytoplasm | - | LRO1 [YNR008W] | -
PC (1-16:0, 2-18:1) diacylglycerol (1-16:0, 2-16:1) acyltransferase, ER membrane | diglyceride (1-16:0, 2-16:1) + phosphatidylcholine (1-16:0, 2-18:1) <=> triglyceride (1-16:0, 2-16:1, 3-18:1) + 1-acylglycerophosphocholine (16:0) | cytoplasm | - | LRO1 [YNR008W] | -
PC (1-16:1, 2-18:1) diacylglycerol (1-16:0, 2-16:1) acyltransferase, ER membrane | diglyceride (1-16:0, 2-16:1) + phosphatidylcholine (1-16:1, 2-18:1) <=> triglyceride (1-16:0, 2-16:1, 3-18:1) + 1-acylglycerophosphocholine (16:1) | cytoplasm | - | LRO1 [YNR008W] | -
PC (1-18:1, 2-18:1) diacylglycerol (1-16:0, 2-16:1) acyltransferase, ER membrane | diglyceride (1-16:0, 2-16:1) + phosphatidylcholine (1-18:1, 2-18:1) <=> triglyceride (1-16:0, 2-16:1, 3-18:1) + 1-acylglycerophosphocholine (18:1) | cytoplasm | - | LRO1 [YNR008W] | -
PC (1-18:1, 2-18:1) diacylglycerol (1-16:1, 2-16:1) acyltransferase, ER membrane | diglyceride (1-16:1, 2-16:1) + phosphatidylcholine (1-18:1, 2-18:1) <=> triglyceride (1-16:1, 2-16:1, 3-18:1) + 1-acylglycerophosphocholine (18:1) | cytoplasm | - | LRO1 [YNR008W] | -
PE (1-16:0, 2-18:1) diacylglycerol (1-16:1, 2-16:1) acyltransferase, ER membrane | diglyceride (1-16:1, 2-16:1) + phosphatidylethanolamine (1-16:0, 2-18:1) <=> triglyceride (1-16:1, 2-16:1, 3-18:1) + 1-acylglycerophosphoethanolamine (16:0) | cytoplasm | - | LRO1 [YNR008W] | -
PE (1-16:1, 2-18:1) diacylglycerol (1-16:1, 2-16:1) acyltransferase, ER membrane | diglyceride (1-16:1, 2-16:1) + phosphatidylethanolamine (1-16:1, 2-18:1) <=> triglyceride (1-16:1, 2-16:1, 3-18:1) + 1-acylglycerophosphoethanolamine (16:1) | cytoplasm | - | LRO1 [YNR008W] | -
PE (1-18:0, 2-18:1) diacylglycerol (1-16:1, 2-16:1) acyltransferase, ER membrane | diglyceride (1-16:1, 2-16:1) + phosphatidylethanolamine (1-18:0, 2-18:1) <=> triglyceride (1-16:1, 2-16:1, 3-18:1) + 1-acylglycerophosphoethanolamine (18:0) | cytoplasm | - | LRO1 [YNR008W] | -
PE (1-18:1, 2-18:1) diacylglycerol (1-16:1, 2-16:1) acyltransferase, ER membrane | diglyceride (1-16:1, 2-16:1) + phosphatidylethanolamine (1-18:1, 2-18:1) <=> triglyceride (1-16:1, 2-16:1, 3-18:1) + 1-acylglycerophosphoethanolamine (18:1) | cytoplasm | - | LRO1 [YNR008W] | -
PC (1-16:0, 2-18:1) diacylglycerol (1-16:1, 2-16:1) acyltransferase, ER membrane | diglyceride (1-16:1, 2-16:1) + phosphatidylcholine (1-16:0, 2-18:1) <=> triglyceride (1-16:1, 2-16:1, 3-18:1) + 1-acylglycerophosphocholine (16:0) | cytoplasm | - | LRO1 [YNR008W] | -
PC (1-16:1, 2-18:1) diacylglycerol (1-16:1, 2-16:1) acyltransferase, ER membrane | diglyceride (1-16:1, 2-16:1) + phosphatidylcholine (1-16:1, 2-18:1) <=> triglyceride (1-16:1, 2-16:1, 3-18:1) + 1-acylglycerophosphocholine (16:1) | cytoplasm | - | LRO1 [YNR008W] | -
PC (1-18:0, 2-18:1) diacylglycerol (1-16:1, 2-16:1) acyltransferase, ER membrane | diglyceride (1-16:1, 2-16:1) + phosphatidylcholine (1-18:0, 2-18:1) <=> triglyceride (1-16:1, 2-16:1, 3-18:1) + 1-acylglycerophosphocholine (18:0) | cytoplasm | - | LRO1 [YNR008W] | -
PC (1-18:0, 2-16:1) diacylglycerol (1-18:0, 2-16:1) acyltransferase, ER membrane | diglyceride (1-18:0, 2-16:1) + phosphatidylcholine (1-18:0, 2-16:1) <=> triglyceride (1-18:0, 2-16:1, 3-16:1) + 1-acylglycerophosphocholine (18:0) | cytoplasm | - | LRO1 [YNR008W] | -
PE (1-16:0, 2-16:1) diacylglycerol (1-18:0, 2-16:1) acyltransferase, ER membrane | diglyceride (1-18:0, 2-16:1) + phosphatidylethanolamine (1-16:0, 2-16:1) <=> triglyceride (1-18:0, 2-16:1, 3-16:1) + 1-acylglycerophosphoethanolamine (16:0) | cytoplasm | - | LRO1 [YNR008W] | -
PE (1-16:1, 2-16:1) diacylglycerol (1-18:0, 2-16:1) acyltransferase, ER membrane | diglyceride (1-18:0, 2-16:1) + phosphatidylethanolamine (1-16:1, 2-16:1) <=> triglyceride (1-18:0, 2-16:1, 3-16:1) + 1-acylglycerophosphoethanolamine (16:1) | cytoplasm | - | LRO1 [YNR008W] | -
PE (1-18:0, 2-16:1) diacylglycerol (1-18:0, 2-16:1) acyltransferase, ER membrane | diglyceride (1-18:0, 2-16:1) + phosphatidylethanolamine (1-18:0, 2-16:1) <=> triglyceride (1-18:0, 2-16:1, 3-16:1) + 1-acylglycerophosphoethanolamine (18:0) | cytoplasm | - | LRO1 [YNR008W] | -
PE (1-18:1, 2-16:1) diacylglycerol (1-18:0, 2-16:1) acyltransferase, ER membrane | diglyceride (1-18:0, 2-16:1) + phosphatidylethanolamine (1-18:1, 2-16:1) <=> triglyceride (1-18:0, 2-16:1, 3-16:1) + 1-acylglycerophosphoethanolamine (18:1) | cytoplasm | - | LRO1 [YNR008W] | -
PC (1-16:0, 2-16:1) diacylglycerol (1-18:0, 2-16:1) acyltransferase, ER membrane | diglyceride (1-18:0, 2-16:1) + phosphatidylcholine (1-16:0, 2-16:1) <=> triglyceride (1-18:0, 2-16:1, 3-16:1) + 1-acylglycerophosphocholine (16:0) | cytoplasm | - | LRO1 [YNR008W] | -
PC (1-16:1, 2-16:1) diacylglycerol (1-18:0, 2-16:1) acyltransferase, ER membrane | diglyceride (1-18:0, 2-16:1) + phosphatidylcholine (1-16:1, 2-16:1) <=> triglyceride (1-18:0, 2-16:1, 3-16:1) + 1-acylglycerophosphocholine (16:1) | cytoplasm | - | LRO1 [YNR008W] | -
PC (1-18:1, 2-16:1) diacylglycerol (1-18:0, 2-16:1) acyltransferase, ER membrane | diglyceride (1-18:0, 2-16:1) + phosphatidylcholine (1-18:1, 2-16:1) <=> triglyceride (1-18:0, 2-16:1, 3-16:1) + 1-acylglycerophosphocholine (18:1) | cytoplasm | - | LRO1 [YNR008W] | -
PC (1-18:1, 2-18:1) diacylglycerol (1-18:0, 2-16:1) acyltransferase, ER membrane | diglyceride (1-18:0, 2-16:1) + phosphatidylcholine (1-18:1, 2-18:1) <=> triglyceride (1-18:0, 2-16:1, 3-18:1) + 1-acylglycerophosphocholine (18:1) | cytoplasm | - | LRO1 [YNR008W] | -
PE (1-16:0, 2-18:1) diacylglycerol (1-18:0, 2-16:1) acyltransferase, ER membrane | diglyceride (1-18:0, 2-16:1) + phosphatidylethanolamine (1-16:0, 2-18:1) <=> triglyceride (1-18:0, 2-16:1, 3-18:1) + 1-acylglycerophosphoethanolamine (16:0) | cytoplasm | - | LRO1 [YNR008W] | -
PE (1-16:1, 2-18:1) diacylglycerol (1-18:0, 2-16:1) acyltransferase, ER membrane | diglyceride (1-18:0, 2-16:1) + phosphatidylethanolamine (1-16:1, 2-18:1) <=> triglyceride (1-18:0, 2-16:1, 3-18:1) + 1-acylglycerophosphoethanolamine (16:1) | cytoplasm | - | LRO1 [YNR008W] | -
PE (1-18:0, 2-18:1) diacylglycerol (1-18:0, 2-16:1) acyltransferase, ER membrane | diglyceride (1-18:0, 2-16:1) + phosphatidylethanolamine (1-18:0, 2-18:1) <=> triglyceride (1-18:0, 2-16:1, 3-18:1) + 1-acylglycerophosphoethanolamine (18:0) | cytoplasm | - | LRO1 [YNR008W] | -
PE (1-18:1, 2-18:1) diacylglycerol (1-18:0, 2-16:1) acyltransferase, ER membrane | diglyceride (1-18:0, 2-16:1) + phosphatidylethanolamine (1-18:1, 2-18:1) <=> triglyceride (1-18:0, 2-16:1, 3-18:1) + 1-acylglycerophosphoethanolamine (18:1) | cytoplasm | - | LRO1 [YNR008W] | -
PC (1-16:0, 2-18:1) diacylglycerol (1-18:0, 2-16:1) acyltransferase, ER membrane | diglyceride (1-18:0, 2-16:1) + phosphatidylcholine (1-16:0, 2-18:1) <=> triglyceride (1-18:0, 2-16:1, 3-18:1) + 1-acylglycerophosphocholine (16:0) | cytoplasm | - | LRO1 [YNR008W] | -
PC (1-16:1, 2-18:1) diacylglycerol (1-18:0, 2-16:1) acyltransferase, ER membrane | diglyceride (1-18:0, 2-16:1) + phosphatidylcholine (1-16:1, 2-18:1) <=> triglyceride (1-18:0, 2-16:1, 3-18:1) + 1-acylglycerophosphocholine (16:1) | cytoplasm | - | LRO1 [YNR008W] | -
PC (1-18:0, 2-18:1) diacylglycerol (1-18:0, 2-16:1) acyltransferase, ER membrane | diglyceride (1-18:0, 2-16:1) + phosphatidylcholine (1-18:0, 2-18:1) <=> triglyceride (1-18:0, 2-16:1, 3-18:1) + 1-acylglycerophosphocholine (18:0) | cytoplasm | - | LRO1 [YNR008W] | -
PC (1-18:0, 2-16:1) diacylglycerol (1-18:1, 2-16:1) acyltransferase, ER membrane | diglyceride (1-18:1, 2-16:1) + phosphatidylcholine (1-18:0, 2-16:1) <=> triglyceride (1-18:1, 2-16:1, 3-16:1) + 1-acylglycerophosphocholine (18:0) | cytoplasm | - | LRO1 [YNR008W] | -
PE (1-16:0, 2-16:1) diacylglycerol (1-18:1, 2-16:1) acyltransferase, ER membrane | diglyceride (1-18:1, 2-16:1) + phosphatidylethanolamine (1-16:0, 2-16:1) <=> triglyceride (1-18:1, 2-16:1, 3-16:1) + 1-acylglycerophosphoethanolamine (16:0) | cytoplasm | - | LRO1 [YNR008W] | -
PE (1-16:1, 2-16:1) diacylglycerol (1-18:1, 2-16:1) acyltransferase, ER membrane | diglyceride (1-18:1, 2-16:1) + phosphatidylethanolamine (1-16:1, 2-16:1) <=> triglyceride (1-18:1, 2-16:1, 3-16:1) + 1-acylglycerophosphoethanolamine (16:1) | cytoplasm | - | LRO1 [YNR008W] | -
PE (1-18:0, 2-16:1) diacylglycerol (1-18:1, 2-16:1) acyltransferase, ER membrane | diglyceride (1-18:1, 2-16:1) + phosphatidylethanolamine (1-18:0, 2-16:1) <=> triglyceride (1-18:1, 2-16:1, 3-16:1) + 1-acylglycerophosphoethanolamine (18:0) | cytoplasm | - | LRO1 [YNR008W] | -
PE (1-18:1, 2-16:1) diacylglycerol (1-18:1, 2-16:1) acyltransferase, ER membrane | diglyceride (1-18:1, 2-16:1) + phosphatidylethanolamine (1-18:1, 2-16:1) <=> triglyceride (1-18:1, 2-16:1, 3-16:1) + 1-acylglycerophosphoethanolamine (18:1) | cytoplasm | - | LRO1 [YNR008W] | -
PC (1-16:0, 2-16:1) diacylglycerol (1-18:1, 2-16:1) acyltransferase, ER membrane | diglyceride (1-18:1, 2-16:1) + phosphatidylcholine (1-16:0, 2-16:1) <=> triglyceride (1-18:1, 2-16:1, 3-16:1) + 1-acylglycerophosphocholine (16:0) | cytoplasm | - | LRO1 [YNR008W] | -
PC (1-16:1, 2-16:1) diacylglycerol (1-18:1, 2-16:1) acyltransferase, ER membrane | diglyceride (1-18:1, 2-16:1) + phosphatidylcholine (1-16:1, 2-16:1) <=> triglyceride (1-18:1, 2-16:1, 3-16:1) + 1-acylglycerophosphocholine (16:1) | cytoplasm | - | LRO1 [YNR008W] | -
PC (1-18:1, 2-16:1) diacylglycerol (1-18:1, 2-16:1) acyltransferase, ER membrane | diglyceride (1-18:1, 2-16:1) + phosphatidylcholine (1-18:1, 2-16:1) <=> triglyceride (1-18:1, 2-16:1, 3-16:1) + 1-acylglycerophosphocholine (18:1) | cytoplasm | - | LRO1 [YNR008W] | -
PC (1-18:1, 2-18:1) diacylglycerol (1-18:1, 2-16:1) acyltransferase, ER membrane | diglyceride (1-18:1, 2-16:1) + phosphatidylcholine (1-18:1, 2-18:1) <=> triglyceride (1-18:1, 2-16:1, 3-18:1) + 1-acylglycerophosphocholine (18:1) | cytoplasm | - | LRO1 [YNR008W] | -
PE (1-16:0, 2-18:1) diacylglycerol (1-18:1, 2-16:1) acyltransferase, ER membrane | diglyceride (1-18:1, 2-16:1) + phosphatidylethanolamine (1-16:0, 2-18:1) <=> triglyceride (1-18:1, 2-16:1, 3-18:1) + 1-acylglycerophosphoethanolamine (16:0) | cytoplasm | - | LRO1 [YNR008W] | -
PE (1-16:1, 2-18:1) diacylglycerol (1-18:1, 2-16:1) acyltransferase, ER membrane | diglyceride (1-18:1, 2-16:1) + phosphatidylethanolamine (1-16:1, 2-18:1) <=> triglyceride (1-18:1, 2-16:1, 3-18:1) + 1-acylglycerophosphoethanolamine (16:1) | cytoplasm | - | LRO1 [YNR008W] | -
PE (1-18:0, 2-18:1) diacylglycerol (1-18:1, 2-16:1) acyltransferase, ER membrane | diglyceride (1-18:1, 2-16:1) + phosphatidylethanolamine (1-18:0, 2-18:1) <=> triglyceride (1-18:1, 2-16:1, 3-18:1) + 1-acylglycerophosphoethanolamine (18:0) | cytoplasm | - | LRO1 [YNR008W] | -
PE (1-18:1, 2-18:1) diacylglycerol (1-18:1, 2-16:1) acyltransferase, ER membrane | diglyceride (1-18:1, 2-16:1) + phosphatidylethanolamine (1-18:1, 2-18:1) <=> triglyceride (1-18:1, 2-16:1, 3-18:1) + 1-acylglycerophosphoethanolamine (18:1) | cytoplasm | - | LRO1 [YNR008W] | -
PC (1-16:0, 2-18:1) diacylglycerol (1-18:1, 2-16:1) acyltransferase, ER membrane | diglyceride (1-18:1, 2-16:1) + phosphatidylcholine (1-16:0, 2-18:1) <=> triglyceride (1-18:1, 2-16:1, 3-18:1) + 1-acylglycerophosphocholine (16:0) | cytoplasm | - | LRO1 [YNR008W] | -
PC (1-16:1, 2-18:1) diacylglycerol (1-18:1, 2-16:1) acyltransferase, ER membrane | diglyceride (1-18:1, 2-16:1) + phosphatidylcholine (1-16:1, 2-18:1) <=> triglyceride (1-18:1, 2-16:1, 3-18:1) + 1-acylglycerophosphocholine (16:1) | cytoplasm | - | LRO1 [YNR008W] | -
PC (1-18:0, 2-18:1) diacylglycerol (1-18:1, 2-16:1) acyltransferase, ER membrane | diglyceride (1-18:1, 2-16:1) + phosphatidylcholine (1-18:0, 2-18:1) <=> triglyceride (1-18:1, 2-16:1, 3-18:1) + 1-acylglycerophosphocholine (18:0) | cytoplasm | - | LRO1 [YNR008W] | -
PC (1-18:0, 2-16:1) diacylglycerol (1-16:0, 2-18:1) acyltransferase, ER membrane | diglyceride (1-16:0, 2-18:1) + phosphatidylcholine (1-18:0, 2-16:1) <=> triglyceride (1-16:0, 2-18:1, 3-16:1) + 1-acylglycerophosphocholine (18:0) | cytoplasm | - | LRO1 [YNR008W] | -
PE (1-16:0, 2-16:1) diacylglycerol (1-16:0, 2-18:1) acyltransferase, ER membrane | diglyceride (1-16:0, 2-18:1) + phosphatidylethanolamine (1-16:0, 2-16:1) <=> triglyceride (1-16:0, 2-18:1, 3-16:1) + 1-acylglycerophosphoethanolamine (16:0) | cytoplasm | - | LRO1 [YNR008W] | -
PE (1-16:1, 2-16:1) diacylglycerol (1-16:0, 2-18:1) acyltransferase, ER membrane | diglyceride (1-16:0, 2-18:1) + phosphatidylethanolamine (1-16:1, 2-16:1) <=> triglyceride (1-16:0, 2-18:1, 3-16:1) + 1-acylglycerophosphoethanolamine (16:1) | cytoplasm | - | LRO1 [YNR008W] | -
PE (1-18:0, 2-16:1) diacylglycerol (1-16:0, 2-18:1) acyltransferase, ER membrane | diglyceride (1-16:0, 2-18:1) + phosphatidylethanolamine (1-18:0, 2-16:1) <=> triglyceride (1-16:0, 2-18:1, 3-16:1) + 1-acylglycerophosphoethanolamine (18:0) | cytoplasm | - | LRO1 [YNR008W] | -
PE (1-18:1, 2-16:1) diacylglycerol (1-16:0, 2-18:1) acyltransferase, ER membrane | diglyceride (1-16:0, 2-18:1) + phosphatidylethanolamine (1-18:1, 2-16:1) <=> triglyceride (1-16:0, 2-18:1, 3-16:1) + 1-acylglycerophosphoethanolamine (18:1) | cytoplasm | - | LRO1 [YNR008W] | -
PC (1-16:0, 2-16:1) diacylglycerol (1-16:0, 2-18:1) acyltransferase, ER membrane | diglyceride (1-16:0, 2-18:1) + phosphatidylcholine (1-16:0, 2-16:1) <=> triglyceride (1-16:0, 2-18:1, 3-16:1) + 1-acylglycerophosphocholine (16:0) | cytoplasm | - | LRO1 [YNR008W] | -
PC (1-16:1, 2-16:1) diacylglycerol (1-16:0, 2-18:1) acyltransferase, ER membrane | diglyceride (1-16:0, 2-18:1) + phosphatidylcholine (1-16:1, 2-16:1) <=> triglyceride (1-16:0, 2-18:1, 3-16:1) + 1-acylglycerophosphocholine (16:1) | cytoplasm | - | LRO1 [YNR008W] | -
PC (1-18:1, 2-16:1) diacylglycerol (1-16:0, 2-18:1) acyltransferase, ER membrane | diglyceride (1-16:0, 2-18:1) + phosphatidylcholine (1-18:1, 2-16:1) <=> triglyceride (1-16:0, 2-18:1, 3-16:1) + 1-acylglycerophosphocholine (18:1) | cytoplasm | - | LRO1 [YNR008W] | -
PC (1-18:1, 2-18:1) diacylglycerol (1-16:0, 2-18:1) acyltransferase, ER membrane | diglyceride (1-16:0, 2-18:1) + phosphatidylcholine (1-18:1, 2-18:1) <=> triglyceride (1-16:0, 2-18:1, 3-18:1) + 1-acylglycerophosphocholine (18:1) | cytoplasm | - | LRO1 [YNR008W] | -
PE (1-16:0, 2-18:1) diacylglycerol (1-16:0, 2-18:1) acyltransferase, ER membrane | diglyceride (1-16:0, 2-18:1) + phosphatidylethanolamine (1-16:0, 2-18:1) <=> triglyceride (1-16:0, 2-18:1, 3-18:1) + 1-acylglycerophosphoethanolamine (16:0) | cytoplasm | - | LRO1 [YNR008W] | -
PE (1-16:1, 2-18:1) diacylglycerol (1-16:0, 2-18:1) acyltransferase, ER membrane | diglyceride (1-16:0, 2-18:1) + phosphatidylethanolamine (1-16:1, 2-18:1) <=> triglyceride (1-16:0, 2-18:1, 3-18:1) + 1-acylglycerophosphoethanolamine (16:1) | cytoplasm | - | LRO1 [YNR008W] | -
PE (1-18:0, 2-18:1) diacylglycerol (1-16:0, 2-18:1) acyltransferase, ER membrane | diglyceride (1-16:0, 2-18:1) + phosphatidylethanolamine (1-18:0, 2-18:1) <=> triglyceride (1-16:0, 2-18:1, 3-18:1) + 1-acylglycerophosphoethanolamine (18:0) | cytoplasm | - | LRO1 [YNR008W] | -
PE (1-18:1, 2-18:1) diacylglycerol (1-16:0, 2-18:1) acyltransferase, ER membrane | diglyceride (1-16:0, 2-18:1) + phosphatidylethanolamine (1-18:1, 2-18:1) <=> triglyceride (1-16:0, 2-18:1, 3-18:1) + 1-acylglycerophosphoethanolamine (18:1) | cytoplasm | - | LRO1 [YNR008W] | -
PC (1-16:0, 2-18:1) diacylglycerol (1-16:0, 2-18:1) acyltransferase, ER membrane | diglyceride (1-16:0, 2-18:1) + phosphatidylcholine (1-16:0, 2-18:1) <=> triglyceride (1-16:0, 2-18:1, 3-18:1) + 1-acylglycerophosphocholine (16:0) | cytoplasm | - | LRO1 [YNR008W] | -
PC (1-16:1, 2-18:1) diacylglycerol (1-16:0, 2-18:1) acyltransferase, ER membrane | diglyceride (1-16:0, 2-18:1) + phosphatidylcholine (1-16:1, 2-18:1) <=> triglyceride (1-16:0, 2-18:1, 3-18:1) + 1-acylglycerophosphocholine (16:1) | cytoplasm | - | LRO1 [YNR008W] | -
PC (1-18:0, 2-18:1) diacylglycerol (1-16:0, 2-18:1) acyltransferase, ER membrane | diglyceride (1-16:0, 2-18:1) + phosphatidylcholine (1-18:0, 2-18:1) <=> triglyceride (1-16:0, 2-18:1, 3-18:1) + 1-acylglycerophosphocholine (18:0) | cytoplasm | - | LRO1 [YNR008W] | -
PC (1-18:0, 2-16:1) diacylglycerol (1-16:1, 2-18:1) acyltransferase, ER membrane | diglyceride (1-16:1, 2-18:1) + phosphatidylcholine (1-18:0, 2-16:1) <=> triglyceride (1-16:1, 2-18:1, 3-16:1) + 1-acylglycerophosphocholine (18:0) | cytoplasm | - | LRO1 [YNR008W] | -
PE (1-16:0, 2-16:1) diacylglycerol (1-16:1, 2-18:1) acyltransferase, ER membrane | diglyceride (1-16:1, 2-18:1) + phosphatidylethanolamine (1-16:0, 2-16:1) <=> triglyceride (1-16:1, 2-18:1, 3-16:1) + 1-acylglycerophosphoethanolamine (16:0) | cytoplasm | - | LRO1 [YNR008W] | -
PE (1-16:1, 2-16:1) diacylglycerol (1-16:1, 2-18:1) acyltransferase, ER membrane | diglyceride (1-16:1, 2-18:1) + phosphatidylethanolamine (1-16:1, 2-16:1) <=> triglyceride (1-16:1, 2-18:1, 3-16:1) + 1-acylglycerophosphoethanolamine (16:1) | cytoplasm | - | LRO1 [YNR008W] | -
PE (1-18:0, 2-16:1) diacylglycerol (1-16:1, 2-18:1) acyltransferase, ER membrane | diglyceride (1-16:1, 2-18:1) + phosphatidylethanolamine (1-18:0, 2-16:1) <=> triglyceride (1-16:1, 2-18:1, 3-16:1) + 1-acylglycerophosphoethanolamine (18:0) | cytoplasm | - | LRO1 [YNR008W] | -
PE (1-18:1, 2-16:1) diacylglycerol (1-16:1, 2-18:1) acyltransferase, ER membrane | diglyceride (1-16:1, 2-18:1) + phosphatidylethanolamine (1-18:1, 2-16:1) <=> triglyceride (1-16:1, 2-18:1, 3-16:1) + 1-acylglycerophosphoethanolamine (18:1) | cytoplasm | - | LRO1 [YNR008W] | -
PC (1-16:0, 2-16:1) diacylglycerol (1-16:1, 2-18:1) acyltransferase, ER membrane | diglyceride (1-16:1, 2-18:1) + phosphatidylcholine (1-16:0, 2-16:1) <=> triglyceride (1-16:1, 2-18:1, 3-16:1) + 1-acylglycerophosphocholine (16:0) | cytoplasm | - | LRO1 [YNR008W] | -
PC (1-16:1, 2-16:1) diacylglycerol (1-16:1, 2-18:1) acyltransferase, ER membrane | diglyceride (1-16:1, 2-18:1) + phosphatidylcholine (1-16:1, 2-16:1) <=> triglyceride (1-16:1, 2-18:1, 3-16:1) + 1-acylglycerophosphocholine (16:1) | cytoplasm | - | LRO1 [YNR008W] | -
PC (1-18:1, 2-16:1) diacylglycerol (1-16:1, 2-18:1) acyltransferase, ER membrane | diglyceride (1-16:1, 2-18:1) + phosphatidylcholine (1-18:1, 2-16:1) <=> triglyceride (1-16:1, 2-18:1, 3-16:1) + 1-acylglycerophosphocholine (18:1) | cytoplasm | - | LRO1 [YNR008W] | -
PC (1-18:1, 2-18:1) diacylglycerol (1-16:1, 2-18:1) acyltransferase, ER membrane | diglyceride (1-16:1, 2-18:1) + phosphatidylcholine (1-18:1, 2-18:1) <=> triglyceride (1-16:1, 2-18:1, 3-18:1) + 1-acylglycerophosphocholine (18:1) | cytoplasm | - | LRO1 [YNR008W] | -
PE (1-16:0, 2-18:1) diacylglycerol (1-16:1, 2-18:1) acyltransferase, ER membrane | diglyceride (1-16:1, 2-18:1) + phosphatidylethanolamine (1-16:0, 2-18:1) <=> triglyceride (1-16:1, 2-18:1, 3-18:1) + 1-acylglycerophosphoethanolamine (16:0) | cytoplasm | - | LRO1 [YNR008W] | -
PE (1-16:1, 2-18:1) diacylglycerol (1-16:1, 2-18:1) acyltransferase, ER membrane | diglyceride (1-16:1, 2-18:1) + phosphatidylethanolamine (1-16:1, 2-18:1) <=> triglyceride (1-16:1, 2-18:1, 3-18:1) + 1-acylglycerophosphoethanolamine (16:1) | cytoplasm | - | LRO1 [YNR008W] | -
PE (1-18:0, 2-18:1) diacylglycerol (1-16:1, 2-18:1) acyltransferase, ER membrane | diglyceride (1-16:1, 2-18:1) + phosphatidylethanolamine (1-18:0, 2-18:1) <=> triglyceride (1-16:1, 2-18:1, 3-18:1) + 1-acylglycerophosphoethanolamine (18:0) | cytoplasm | - | LRO1 [YNR008W] | -
PE (1-18:1, 2-18:1) diacylglycerol (1-16:1, 2-18:1) acyltransferase, ER membrane | diglyceride (1-16:1, 2-18:1) + phosphatidylethanolamine (1-18:1, 2-18:1) <=> triglyceride (1-16:1, 2-18:1, 3-18:1) + 1-acylglycerophosphoethanolamine (18:1) | cytoplasm | - | LRO1 [YNR008W] | -
PC (1-16:0, 2-18:1) diacylglycerol (1-16:1, 2-18:1) acyltransferase, ER membrane | diglyceride (1-16:1, 2-18:1) + phosphatidylcholine (1-16:0, 2-18:1) <=> triglyceride (1-16:1, 2-18:1, 3-18:1) + 1-acylglycerophosphocholine (16:0) | cytoplasm | - | LRO1 [YNR008W] | -
PC (1-16:1, 2-18:1) diacylglycerol (1-16:1, 2-18:1) acyltransferase, ER membrane | diglyceride (1-16:1, 2-18:1) + phosphatidylcholine (1-16:1, 2-18:1) <=> triglyceride (1-16:1, 2-18:1, 3-18:1) + 1-acylglycerophosphocholine (16:1) | cytoplasm | - | LRO1 [YNR008W] | -
PC (1-18:0, 2-18:1) diacylglycerol (1-16:1, 2-18:1) acyltransferase, ER membrane | diglyceride (1-16:1, 2-18:1) + phosphatidylcholine (1-18:0, 2-18:1) <=> triglyceride (1-16:1, 2-18:1, 3-18:1) + 1-acylglycerophosphocholine (18:0) | cytoplasm | - | LRO1 [YNR008W] | -
PC (1-18:0, 2-16:1) diacylglycerol (1-18:0, 2-18:1) acyltransferase, ER membrane | diglyceride (1-18:0, 2-18:1) + phosphatidylcholine (1-18:0, 2-16:1) <=> triglyceride (1-18:0, 2-18:1, 3-16:1) + 1-acylglycerophosphocholine (18:0) | cytoplasm | - | LRO1 [YNR008W] | -
PE (1-16:0, 2-16:1) diacylglycerol (1-18:0, 2-18:1) acyltransferase, ER membrane | diglyceride (1-18:0, 2-18:1) + phosphatidylethanolamine (1-16:0, 2-16:1) <=> triglyceride (1-18:0, 2-18:1, 3-16:1) + 1-acylglycerophosphoethanolamine (16:0) | cytoplasm | - | LRO1 [YNR008W] | -
PE (1-16:1, 2-16:1) diacylglycerol (1-18:0, 2-18:1) acyltransferase, ER membrane | diglyceride (1-18:0, 2-18:1) + phosphatidylethanolamine (1-16:1, 2-16:1) <=> triglyceride (1-18:0, 2-18:1, 3-16:1) + 1-acylglycerophosphoethanolamine (16:1) | cytoplasm | - | LRO1 [YNR008W] | -

Subsystem: Glycerolipid metabolism